One subsystem of 1689.18 (emmamglass/Bacterial_Pathogens_GENRE_Database), a genome-scale metabolic model of Bifidobacterium dentium: 21 reactions and 5 genes.
The model file names no subsystems; reactions are grouped by the subsystem or pathway that their identifiers have in BiGG, VMH, KEGG or MetaCyc, so a group may be only a fragment of its pathway.
Gene identifiers with a prefix, such as bdn:BBDE_1293, appear to be sequence matches in KEGG and can belong to other species.

1. Trichloroethanol:NAD+ oxidoreductase, EC 1.1.1.1
   Chloral hydrate + NADH + H+ ⇌ Trichloroethanol + H2O + NAD  (cytosol)
   Genes: bdn:BBDE_1293 or bde:BDP_1109 or toc:Toce_0214

2. 1,2-Dihydronaphthalene-1,2-diol dehydrogenase, EC 1.3.1.20
   1,2-Dihydronaphthalene-1,2-diol + NADP → 1,2-Naphthalenediol + NADPH + H+  (cytosol)
   Genes: ppy:PPE_00921

3. glutathione-S-transferase, EC 2.5.1.18
   2,3-Epoxyaflatoxin B1 + GSH ⇌ Aflatoxin B1exo-8,9-epoxide-GSH  (cytosol)
   Genes: abs:AZOBR_p1130155

4. 1,1-Dichloroethylene-Epoxide:Glutathione S-(Chloroepoxyethyl)Transferase [2-(S-Glutathionyl)Acetyl-Chloride-Forming], EC 2.5.1.18
   2,2-Dichlorooxirane + GSH ⇌ 2-(S-Glutathionyl)acetyl chloride + H+ + Cl-  (cytosol)
   Genes: abs:AZOBR_p1130155

5. Trichloroethene:Glutathione S-(1,2-Dichlorovinyl)Transferase, EC 2.5.1.18
   TCE + GSH ⇌ DCVG + H+ + Cl-  (cytosol)
   Genes: abs:AZOBR_p1130155

6. 2-(S-Glutathionyl)Acetyl-Chloride:Glutathione 2-(S-Glutathionyl)Acetyltransferase, EC 2.5.1.18
   GSH + 2-(S-Glutathionyl)acetyl chloride ⇌ 2-(S-Glutathionyl)acetyl glutathione + H+ + Cl-  (cytosol)
   Genes: abs:AZOBR_p1130155

7. Chloroacetyl-Chloride:Glutathione S-Chloroacetyltransferase, EC 2.5.1.18
   Chloroacetyl chloride + GSH ⇌ S-(2-Chloroacetyl)glutathione + H+ + Cl-  (cytosol)
   Genes: abs:AZOBR_p1130155

8. 1-Nitro-5-Hydroxy-6-Glutathionyl-5,6-Dihydronaphthalene Glutathione-Lyase (Epoxide-Forming), EC 2.5.1.18
   1-Nitronaphthalene-5,6-oxide + GSH ⇌ 1-Nitro-5-hydroxy-6-glutathionyl-5,6-dihydronaphthalene  (cytosol)
   Genes: abs:AZOBR_p1130155

9. 1-Nitro-7-Hydroxy-8-Glutathionyl-7,8-Dihydronaphthalene Glutathione-Lyase (Epoxide-Forming), EC 2.5.1.18
   1-Nitronaphthalene-7,8-oxide + GSH ⇌ 1-Nitro-7-hydroxy-8-glutathionyl-7,8-dihydronaphthalene  (cytosol)
   Genes: abs:AZOBR_p1130155

10. 2,3-Dihydro-2-S-Glutathionyl-3-Hydroxy Bromobenzene Glutathione-Lyase (Epoxide-Forming), EC 2.5.1.18
   Bromobenzene-2,3-oxide + GSH ⇌ 2,3-Dihydro-2-S-glutathionyl-3-hydroxy bromobenzene  (cytosol)
   Genes: abs:AZOBR_p1130155

11. 7,8-dihydro-7-hydroxy-8-S-glutathionyl-benzo[a]pyrene hydrolase, EC 2.5.1.18
   Benzo[a]pyrene-cis-7,8-dihydrodiol + GSH ⇌ 7,8-Dihydro-7-hydroxy-8-S-glutathionyl-benzo[a]pyrene + H2O  (cytosol)
   Genes: abs:AZOBR_p1130155

12. (1S)-Hydroxy-(2S)-Glutathionyl-1,2-Dihydronaphthalene Glutathione-Lyase (Epoxide-Forming), EC 2.5.1.18
   (1S,2R)-Naphthalene epoxide + GSH ⇌ (1S)-Hydroxy-(2S)-glutathionyl-1,2-dihydronaphthalene  (cytosol)
   Genes: abs:AZOBR_p1130155

13. S-(2,2-Dichloro-1-Hydroxy)Ethyl-Glutathione 2,2-Dichloroacetaldehyde-Lyase (Glutathione-Forming), EC 2.5.1.18
   2,2-Dichloroacetaldehyde + GSH ⇌ S-(2,2-Dichloro-1-hydroxy)ethyl glutathione  (cytosol)
   Genes: abs:AZOBR_p1130155

14. 4,5-Dihydro-4-Hydroxy-5-S-Glutathionyl-Benzo[A]Pyrene Glutathione-Lyase (Epoxide-Forming), EC 2.5.1.18
   Benzo[a]pyrene-4,5-oxide + GSH ⇌ 4,5-Dihydro-4-hydroxy-5-S-glutathionyl-benzo[a]pyrene  (cytosol)
   Genes: abs:AZOBR_p1130155

15. 2-Bromoacetaldehyde:Glutathione S-(Formylmethyl)Transferase, EC 2.5.1.18
   2-Bromoacetaldehyde + GSH ⇌ HBr + S-(Formylmethyl)glutathione + H+  (cytosol)
   Genes: abs:AZOBR_p1130155

16. 1,2-Dibromoethane:Glutathione Ethylenetransferase, EC 2.5.1.18
   1,2-Dibromoethane + GSH ⇌ Glutathione episulfonium ion + H+ + 2 HBr  (cytosol)
   Genes: abs:AZOBR_p1130155

17. (1R)-Glutathionyl-(2R)-Hydroxy-1,2-Dihydronaphthalene Glutathione-Lyase (Epoxide-Forming), EC 2.5.1.18
   GSH + (1S,2R)-Naphthalene epoxide ⇌ (1R)-Glutathionyl-(2R)-hydroxy-1,2-dihydronaphthalene  (cytosol)
   Genes: abs:AZOBR_p1130155

18. 3,4-Dihydro-3-Hydroxy-4-S-Glutathionyl Bromobenzene Glutathione-Lyase (Epoxide-Forming), EC 2.5.1.18
   Bromobenzene-3,4-oxide + GSH ⇌ 3,4-Dihydro-3-hydroxy-4-S-glutathionyl bromobenzene  (cytosol)
   Genes: abs:AZOBR_p1130155

19. 1-Nitro-5-Glutathionyl-6-Hydroxy-5,6-Dihydronaphthalene Glutathione-Lyase (Epoxide-Forming), EC 2.5.1.18
   GSH + 1-Nitronaphthalene-5,6-oxide ⇌ 1-Nitro-5-glutathionyl-6-hydroxy-5,6-dihydronaphthalene  (cytosol)
   Genes: abs:AZOBR_p1130155

20. (1R)-Hydroxy-(2R)-Glutathionyl-1,2-Dihydronaphthalene Glutathione-Lyase (Epoxide-Forming), EC 2.5.1.18
   (1R,2S)-Naphthalene epoxide + GSH ⇌ (1R)-Hydroxy-(2R)-glutathionyl-1,2-dihydronaphthalene  (cytosol)
   Genes: abs:AZOBR_p1130155

21. 1-Nitro-7-Glutathionyl-8-Hydroxy-7,8-Dihydronaphthalene Glutathione-Lyase (Epoxide-Forming), EC 2.5.1.18
   GSH + 1-Nitronaphthalene-7,8-oxide ⇌ 1-Nitro-7-glutathionyl-8-hydroxy-7,8-dihydronaphthalene  (cytosol)
   Genes: abs:AZOBR_p1130155

Genes: bdn:BBDE_1293, bde:BDP_1109, toc:Toce_0214, ppy:PPE_00921, abs:AZOBR_p1130155

Subsystem: Metabolism of xenobiotics by cytochrome P450